One subsystem of 283166.5 (emmamglass/PATHGENN), a genome-scale metabolic model of Bartonella henselae str. Houston-1: 8 reactions and 10 genes.
The model file names no subsystems; reactions are grouped by the subsystem or pathway that their identifiers have in BiGG, VMH, KEGG or MetaCyc, so a group may be only a fragment of its pathway.
Gene identifiers with a prefix, such as bhe:BH11740, appear to be sequence matches in KEGG and can belong to other species.

reaction | equation | compartment | EC | gene rule | PMID
Glyoxalase Ii | (R)-S-Lactoylglutathione + H2O <-> GSH + D-Lactate + H+ | cytosol | 3.1.2.6 | haxi:HAALTHF_35130n or bhe:BH11740 or bhe:BH16640 | -
(R)-Lactate:ferricytochrome-c 2-oxidoreductase | 2 Cytochrome c3+ + D-Lactate <-> Pyruvate + 2 H+ + 2 Cytochrome c2+ | cytosol | 1.1.2.4 | rle:RL0959 | -
NTP:pyruvate O2-phosphotransferase | NTP + Pyruvate <-> NDP + Phosphoenolpyruvate + H+ | cytosol | 2.7.1.40 | bhe:BH15120 | -
Malate Dehydrogenase (Oxaloacetate Decarboxylating) (Nadp+) | L-Malate + NADP <-> NADPH + CO2 + Pyruvate | cytosol | 1.1.1.40 | bhe:BH07470 or bhe:BH01010 | -
Ppdk | ATP + Phosphate + Pyruvate -> PPi + AMP + Phosphoenolpyruvate + 2 H+ | cytosol | 2.7.9.1 | bhe:BH04570 | -
L-Lactate Dehydrogenase (Ferricytochrome) | L-Lactate + 2 Cytochrome c3+ <-> Pyruvate + 2 H+ + 2 Cytochrome c2+ | cytosol | 1.1.2.3 | bhe:BH02710 | -
ATP:acetate adenylyltransferase | ATP + Acetate -> Acetyl adenylate + PPi | cytosol | 6.2.1.1 | bhe:BH15410 | -
Acetyl Adenylate:Coa Acetyltransferase | CoA + Acetyl adenylate <-> AMP + Acetyl-CoA + H+ | cytosol | 6.2.1.1 | bhe:BH15410 | -

Genes: bhe:BH15120, haxi:HAALTHF_35130n, bhe:BH11740, bhe:BH16640, bhe:BH07470, bhe:BH01010, rle:RL0959, bhe:BH04570, bhe:BH15410, bhe:BH02710

Subsystem: Pyruvate metabolism